AGORA2 Cutibacterium acnes HL087PA3: Purine catabolism
Organism: Cutibacterium acnes HL087PA3
13 reactions and 14 genes.

1. 5aizc decarboxylase, EC 4.1.1.21
   5-amino-1-(5-phospho-D-ribosyl)imidazole-4-carboxylate + H+ → 5-amino-1-(5-phospho-D-ribosyl)imidazole + CO2  (cytosol)
   Genes: (HMPREF9581_RS03680 and HMPREF9581_RS03685) or HMPREF9581_RS03685 or HMPREF9581_RS03680

2. 5-Hydroxyisourate amidohydrolase
   5-Hydroxyisourate + H2O ⇌ 5-Hydroxy-2-oxo-4-ureido-2,5-dihydro-1H-imidazole-5-carboxylate + H+  (cytosol)
   Genes: HMPREF9581_RS02060 or WP_002525001.1

3. Adenosine Deaminase, EC 3.5.4.4
   Adenosine + H2O + H+ → Inosine + Ammonium  (cytosol)
   Genes: WP_002519568.1 or HMPREF9581_RS04890

4. Purine-Nucleoside Phosphorylase (Inosine), EC 2.4.2.1, 2.4.2.15
   Inosine + phosphate ⇌ Hypoxanthine + alpha-D-Ribose 1-phosphate  (cytosol)
   Genes: HMPREF9581_RS03770 or WP_002519602.1

5. Purine-Nucleoside Phosphorylase (Deoxyinosine), EC 2.4.2.1, 2.4.2.4
   Deoxyinosine + phosphate ⇌ 2-Deoxy-D-ribose 1-phosphate + Hypoxanthine  (cytosol)
   Genes: HMPREF9581_RS03770 or WP_002519602.1

6. Purine-Nucleoside Phosphorylase (Deoxyadenosine), EC 2.4.2.1
   2-deoxyadenosine + phosphate ⇌ 2-Deoxy-D-ribose 1-phosphate + Adenine  (cytosol)
   Genes: HMPREF9581_RS03770 or WP_002519602.1

7. Purine-Nucleoside Phosphorylase (Deoxyguanosine), EC 2.4.2.1, 2.4.2.4
   Deoxyguanosine + phosphate ⇌ 2-Deoxy-D-ribose 1-phosphate + Guanine  (cytosol)
   Genes: HMPREF9581_RS03770 or WP_002519602.1

8. Guanine Deaminase, EC 3.5.4.3
   Guanine + H2O + H+ → Ammonium + Xanthine  (cytosol)
   Genes: HMPREF9581_RS04890 or WP_002519568.1

9. Xanthine phosphoribosyltransferase, reversible, EC 2.4.2.22, 2.4.2.8
   Diphosphate + Xanthosine 5-phosphate ⇌ 5-Phospho-alpha-D-ribose 1-diphosphate + Xanthine  (cytosol)
   Genes: HMPREF9581_RS08245 or HMPREF9581_RS00345

10. Purine-Nucleoside Phosphorylase (Guanosine), EC 2.4.2.1, 2.4.2.15
   Guanosine + phosphate ⇌ Guanine + alpha-D-Ribose 1-phosphate  (cytosol)
   Genes: HMPREF9581_RS03770 or WP_002519602.1

11. Purine nucleoside:orthophosphate ribosyltransferase
   Nebularine + phosphate ⇌ Purine + alpha-D-Ribose 1-phosphate  (cytosol)
   Genes: WP_002519602.1

12. adenosine hydrolase, EC 3.2.2.8
   Adenosine + H2O → Adenine + D-ribose  (cytosol)
   Genes: WP_002524445.1 or HMPREF9581_RS10855

13. 5-Nucleotidase (IMP), EC 3.1.3.5, 3.1.3.99
   H2O + IMP → Inosine + phosphate  (cytosol)
   Genes: HMPREF9581_RS10770 or HMPREF9581_RS10765

Genes: HMPREF9581_RS03680, HMPREF9581_RS03685, HMPREF9581_RS02060, WP_002525001.1, WP_002519568.1, HMPREF9581_RS04890, WP_002524445.1, HMPREF9581_RS10855, HMPREF9581_RS10770, HMPREF9581_RS10765, WP_002519602.1, HMPREF9581_RS03770, HMPREF9581_RS08245, HMPREF9581_RS00345